One subsystem of AGORA2 Acinetobacter baumannii ABNIH25, a genome-scale metabolic model of Acinetobacter baumannii ABNIH25, version 2.01: 34 reactions and 19 genes.

1. Ethanolamine ammonia-lyase, EC 4.3.1.7
   Ethanolamine -> Acetaldehyde + Ammonium  (cytosol)
   Genes: ABNIH25_RS22605 or ABNIH25_RS22610

2. glucosamine-1-phosphate N-acetyltransferase, EC 2.3.1.157
   Acetyl-CoA + D-Glucosamine 1-phosphate -> N-Acetyl-D-glucosamine 1-phosphate + CoA + H+  (cytosol)
   Genes: 1224165.3.845_5_4.peg

3. glutamine synthetase (uaaAgld), EC 6.3.1.2
   ATP + Ammonium + Undecaprenyl-diphospho-N-acetylmuramoyl-(N-acetylglucosamine)-L-alanyl-D-glutamyl-L-lysyl-D-alanyl-D-alanine -> ADP + H+ + phosphate + Undecaprenyl-diphospho-N-acetylmuramoyl-(N-acetylglucosamine)-L-alanyl-D-glutaminyl-L-lysyl-D-alanyl-D-alanine  (cytosol)
   Genes: ABNIH25_RS23835

4. 3-hydroxybutyryl-CoA dehydrogenase, EC 1.1.1.157
   3-hydroxyadipyl-CoA + NAD+ -> 2 H+ + NADH + 3-Oxoadipyl-CoA  (cytosol)

5. Hexadecanoyl(palmitoyl)-glycerol-3-phosphate O-acyltransferase
   Glycerol 3-phosphate + fa6coa,Iso-C16:0 CoA Isohexadecanoyl-CoA <-> 1-hexadecanoyl-sn-glycerol 3-phosphate + CoA  (cytosol)
   Genes: ABNIH25_RS24735

6. phosphoglucosamine mutase, EC 5.4.2.10
   D-Glucosamine 1-phosphate <-> D-Glucosamine 6-phosphate  (cytosol)
   Genes: 1224165.3.2166_3.peg

7. Polyglycerol-phosphate alpha-glucosyltransferase
   Prenol-45n teichoic acid + 45 UDPglucose <-> 45 H+ + Prenol-45n teichoic acid-glucose substituted + 45 UDP  (cytosol)
   Genes: ABNIH25_RS28335 or ABNIH25_RS35865

8. Stearoyl-glycerol-3-phosphate O-acyltransferase
   Glycerol 3-phosphate + Stearoyl-CoA (n-C18:0CoA) -> 1-octadecanoyl-sn-glycerol 3-phosphate + CoA  (cytosol)
   Genes: ABNIH25_RS24735

9. Tetradecanoyl-CoA(myristoyl)-glycerol-3-phosphate O-acyltransferase
   Glycerol 3-phosphate + Tetradecanoyl-CoA (n-C14:0CoA) <-> 1-tetradecanoyl-sn-glycerol 3-phosphate + CoA  (cytosol)
   Genes: ABNIH25_RS24735

10. DTDP-4-Dehydrorhamnose 3, 5-Epimerase, EC 5.1.3.13
   dTDP-4-dehydro-6-deoxy-alpha-D-glucose(2-) -> dTDP-4-dehydro-6-deoxy-L-mannose(2-)  (cytosol)

11. Myristoyl-lipoteichoic acid synthesis n=24 linked glucose substituted
   Myristoyllipoteichoic acid (n=24), linked, unsubstituted + 24 UDPglucose <-> 24 H+ + Myristoyllipoteichoic acid (n=24), linked, glucose substituted + 24 UDP  (cytosol)
   Genes: ABNIH25_RS35865 or ABNIH25_RS28335

12. Palmitoyl-lipoteichoic acid synthesis n=24 linked glucose substituted
   Palmitoyllipoteichoic acid (n=24), linked, unsubstituted + 24 UDPglucose <-> 24 H+ + Palmitoyllipoteichoic acid (n=24), linked, glucose substituted + 24 UDP  (cytosol)
   Genes: ABNIH25_RS28335 or ABNIH25_RS35865

13. Stearoyl-lipoteichoic acsd synthesis n=24 linked glucose substituted
   Stearoyllipoteichoic acid (n=24), linked, unsubstituted + 24 UDPglucose <-> 24 H+ + Stearoyllipoteichoic acid (n=24), linked, glucose substituted + 24 UDP  (cytosol)
   Genes: ABNIH25_RS28335 or ABNIH25_RS35865

14. Anteisopentadecanoyl-lipoteichoic acid synthesis n=24 linked glucose substituted
   Anteisopentadecanoyllipoteichoic acid (n=24), linked, unsubstituted + 24 UDPglucose <-> Anteisopentadecanoyllipoteichoic acid (n=24), linked, glucose substituted + 24 H+ + 24 UDP  (cytosol)
   Genes: ABNIH25_RS28335 or ABNIH25_RS35865

15. Anteisoheptadecanoyl-lipoteichoic acid synthesis n=24 linked glucose substituted
   Anteisoheptadecanoyllipoteichoic acid (n=24), linked, unsubstituted + 24 UDPglucose <-> Anteisoheptadecanoyllipoteichoic acid (n=24), linked, glucose substituted + 24 H+ + 24 UDP  (cytosol)
   Genes: ABNIH25_RS28335 or ABNIH25_RS35865

16. Isotetradecanoyl-lipoteichoic acid synthesis n=24 linked glucose substituted
   Isotetradecanoyllipoteichoic acid (n=24), linked, unsubstituted + 24 UDPglucose <-> 24 H+ + Isotetradecanoyllipoteichoic acid (n=24), linked, glucose substituted + 24 UDP  (cytosol)
   Genes: ABNIH25_RS35865 or ABNIH25_RS28335

17. Isopentadecanoyl-lipoteichoic acid synthesis n=24 linked glucose substituted
   Isopentadecanoyllipoteichoic acid (n=24), linked, unsubstituted + 24 UDPglucose <-> 24 H+ + Isopentadecanoyllipoteichoic acid (n=24), linked, glucose substituted + 24 UDP  (cytosol)
   Genes: ABNIH25_RS35865 or ABNIH25_RS28335

18. Isohexadecanoyl-lipoteichoic acid synthesis n=24 linked glucose substituted
   Isohexadecanoyllipoteichoic acid (n=24), linked, unsubstituted + 24 UDPglucose <-> 24 H+ + Isohexadecanoyllipoteichoic acid (n=24), linked, glucose substituted + 24 UDP  (cytosol)
   Genes: ABNIH25_RS28335 or ABNIH25_RS35865

19. Isoheptadecanoyl-lipoteichoic acid synthesis n=24 linked glucose substituted
   Isoheptadecanoyllipoteichoic acid (n=24), linked, unsubstituted + 24 UDPglucose <-> 24 H+ + Isoheptadecanoyllipoteichoic acid (n=24), linked, glucose substituted + 24 UDP  (cytosol)
   Genes: ABNIH25_RS28335 or ABNIH25_RS35865

20. UDP-N-acetylenolpyruvoylglucosamine reductase, EC 1.1.1.158
   H+ + NADPH + UDP-N-acetyl-3-O-(1-carboxyvinyl)-D-glucosamine -> NADP+ + UDP-N-acetylmuramate  (cytosol)
   Genes: ABNIH25_RS22325

21. UDP-N-acetylmuramoyl-L-alanine synthetase, EC 6.3.2.8
   L-alanine + ATP + UDP-N-acetylmuramate -> ADP + H+ + phosphate + UDP-N-acetylmuramoyl-L-alanine  (cytosol)
   Genes: ABNIH25_RS30285

22. UDP-N-acetylmuramoyl-L-alanyl-D-glutamate synthetase, EC 6.3.2.9
   ATP + D-Glutamate + UDP-N-acetylmuramoyl-L-alanine -> ADP + H+ + phosphate + UDP-N-acetylmuramoyl-L-alanyl-D-glutamate  (cytosol)
   Genes: ABNIH25_RS32425

23. UDP-N-acetylmuramoyl-L-alanyl-D-glutamyl-meso-2,6-diaminopimelate synthetase, EC 6.3.2.13
   meso-2,6-Diaminoheptanedioate + ATP + UDP-N-acetylmuramoyl-L-alanyl-D-glutamate -> ADP + H+ + phosphate + UDP-N-acetylmuramoyl-L-alanyl-D-gamma-glutamyl-meso-2,6-diaminopimelate  (cytosol)
   Genes: ABNIH25_RS25265

24. UDP-N-acetylmuramoyl-L-alanyl-D-glutamyl-meso-2,6-diaminopimeloyl-D-alanyl-D-alanine synthetase, EC 6.3.2.15
   D-Alanyl-D-alanine + ATP + UDP-N-acetylmuramoyl-L-alanyl-D-gamma-glutamyl-meso-2,6-diaminopimelate -> ADP + H+ + phosphate + UDP-N-acetylmuramoyl-L-alanyl-D-glutamyl-meso-2,6-diaminopimeloyl-D-alanyl-D-alanine  (cytosol)

25. phospho-N-acetylmuramoyl-pentapeptide-transferase (meso-2,6-diaminopimelate), EC 2.7.8.13
   Undecaprenyl phosphate + UDP-N-acetylmuramoyl-L-alanyl-D-glutamyl-meso-2,6-diaminopimeloyl-D-alanyl-D-alanine -> Undecaprenyl-diphospho-N-acetylmuramoyl-L-alanyl-D-glutamyl-meso-2,6-diaminopimeloyl-D-alanyl-D-alanine + UMP  (cytosol)
   Genes: ABNIH25_RS25255

26. UDP-N-acetylglucosamine-N-acetylmuramyl-(pentapeptide)pyrophosphoryl-undecaprenol N-acetylglucosamine transferase, EC 2.4.1.227
   UDP-N-acetyl-alpha-D-glucosamine(2-) + Undecaprenyl-diphospho-N-acetylmuramoyl-L-alanyl-D-glutamyl-meso-2,6-diaminopimeloyl-D-alanyl-D-alanine -> H+ + Undecaprenyl-diphospho-N-acetylmuramoyl-(N-acetylglucosamine)-L-ala-D-glu-meso-2,6-diaminopimeloyl-D-ala-D-ala + UDP  (cytosol)
   Genes: ABNIH25_RS30280

27. glutamine synthetase (uaagmda), EC 6.3.1.2
   ATP + Ammonium + Undecaprenyl-diphospho-N-acetylmuramoyl-(N-acetylglucosamine)-L-ala-D-glu-meso-2,6-diaminopimeloyl-D-ala-D-ala -> ADP + H+ + phosphate + Undecaprenyl-diphospho-N-acetylmuramoyl-(N-acetylglucosamine)-L-alanyl-D-glutaminyl-meso-2,6-diaminopimeloyl-D-alanyl-D-alanine  (cytosol)
   Genes: ABNIH25_RS23835

28. Peptidoglycan subunit synthesis
   Peptidoglycan polymer (n-1 subunits) + H+ + Undecaprenyl-diphospho-N-acetylmuramoyl-(N-acetylglucosamine)-L-ala-D-glu-meso-2,6-diaminopimeloyl-D-ala-D-ala -> Peptidoglycan polymer (n subunits) + CO2 + Undecaprenyl diphosphate  (cytosol)
   Genes: ABNIH25_RS23480 or ABNIH25_RS25240

29. undecaprenyl-diphosphatase, EC 3.6.1.27
   H2O + Undecaprenyl diphosphate -> H+ + phosphate + Undecaprenyl phosphate  (cytosol)
   Genes: ABNIH25_RS28955

30. phospho-N-acetylmuramoyl-pentapeptide-transferase (gamma-glutamate), EC 2.7.8.13
   UDP-N-acetylmuramoyl-L-alanyl-gamma-D-glutamyl-L-lysyl-D-alanyl-D-alanine + Undecaprenyl phosphate -> Undecaprenyl-diphospho-N-acetylmuramoyl-L-alanyl-gamma-D-glutamyl-L-lysyl-D-alanyl-D-alanine + UMP  (cytosol)
   Genes: ABNIH25_RS25255

31. UDP-N-acetylglucosamine-N-acetylmuramyl-(pentapeptide)pyrophosphoryl-undecaprenol N-acetylglucosamine transferase, EC 2.4.1.227
   Undecaprenyl-diphospho-N-acetylmuramoyl-L-alanyl-gamma-D-glutamyl-L-lysyl-D-alanyl-D-alanine + UDP-N-acetyl-alpha-D-glucosamine(2-) -> H+ + Undecaprenyl-diphospho-N-acetylmuramoyl-(N-acetylglucosamine)-L-alanyl-gamma-D-glutamyl-L-lysyl-D-alanyl-D-alanine + UDP  (cytosol)
   Genes: ABNIH25_RS30280

32. glutamine synthetase (uaaGgla), EC 6.3.1.2
   ATP + Ammonium + Undecaprenyl-diphospho-N-acetylmuramoyl-(N-acetylglucosamine)-L-alanyl-gamma-D-glutamyl-L-lysyl-D-alanyl-D-alanine -> ADP + H+ + phosphate + Undecaprenyl-diphospho-N-acetylmuramoyl-(N-acetylglucosamine)-L-alanyl-D-isoglutaminyl-L-lysyl-D-alanyl-D-alanine  (cytosol)
   Genes: ABNIH25_RS23835

33. Undecaprenyl diphosphate synthase, EC 2.5.1.31
   Farnesyl diphosphate + 8 Isopentenyl diphosphate -> 8 Diphosphate + Undecaprenyl diphosphate  (cytosol)
   Genes: ABNIH25_RS21865

34. URFGTT, EC 2.1.1.-
   2-Octaprenyl-6-methoxy-1,4-benzoquinone + S-Adenosyl-L-methionine -> 2-Octaprenyl-3-methyl-6-methoxy-1,4-benzoquinone + S-Adenosyl-L-homocysteine + H+  (cytosol)
   Genes: 1224165.3.2489_13.peg

Genes: ABNIH25_RS22605, ABNIH25_RS22610, 1224165.3.845_5_4.peg, ABNIH25_RS23835, ABNIH25_RS24735, ABNIH25_RS25255, ABNIH25_RS23480, ABNIH25_RS25240, 1224165.3.2166_3.peg, ABNIH25_RS28335, ABNIH25_RS35865, ABNIH25_RS25265, ABNIH25_RS30280, ABNIH25_RS32425, ABNIH25_RS30285, ABNIH25_RS22325, ABNIH25_RS28955, ABNIH25_RS21865, 1224165.3.2489_13.peg

Subsystem: Cell wall biosynthesis